sco_target_model_sco_complete (kaist-sbml/gem): Arginine and Proline Metabolism
Organism: Streptomyces coelicolor A3(2)
35 reactions and 68 genes.

reaction | equation | compartment | EC | gene rule | PMID
L-4-hydroxyglutamate semialdehyde dehydrogenase | L-4-Hydroxyglutamate semialdehyde + NAD+ + H2O -> NADH + 2 H+ + L-erythro-4-Hydroxyglutamate | cytoplasm | 1.2.1, 1.2.1.88 | SCO5520 or SCO3420 or SCO4828 | -
L-erythro-4-Hydroxyglutamate:2-oxoglutarate aminotransferase | L-erythro-4-Hydroxyglutamate + 2-Oxoglutarate -> 4-Hydroxy-2-oxoglutarate + L-Glutamate | cytoplasm | 2.6.1.23 | SCO6222 or SCO4645 or SCO3658 or SCO4984 or SCO5941 | -
2-dehydro-3-deoxy-phosphogluconate aldolase | 4-Hydroxy-2-oxoglutarate <-> Pyruvate + Glyoxylate | cytoplasm | 4.1.3.16, 4.1.3.42 | SCO0852 or SCO3495 or SCO3473 | -
N-acetylglutamate synthase | L-Glutamate + Acetyl-CoA -> N-Acetyl-L-glutamate + H+ + CoA | cytoplasm | 2.3.1.1 | SCO1579 | -
acetylglutamate kinase | N-Acetyl-L-glutamate + ATP -> ADP + N-Acetyl-L-glutamyl 5-phosphate | cytoplasm | 2.7.2.8 | SCO1578 | -
N-acetyl-g-glutamyl-phosphate reductase | NADP+ + Phosphate + N-Acetyl-L-glutamate 5-semialdehyde <-> N-Acetyl-L-glutamyl 5-phosphate + H+ + NADPH | cytoplasm | 1.2.1.38 | SCO1580 | -
ornithine transacetylase | N2-Acetyl-L-ornithine + L-Glutamate <-> Ornithine + N-Acetyl-L-glutamate | cytoplasm | 2.3.1.35 | SCO1579 | -
ornithine carbamoyltransferase (irreversible) | Carbamoyl phosphate + Ornithine -> Phosphate + L-Citrulline + H+ | cytoplasm | - | SCO5976 | -
argininosuccinate synthase | ATP + L-Aspartate + L-Citrulline -> Diphosphate + H+ + N(omega)-(L-Arginino)succinate + AMP | cytoplasm | 6.3.4.5 | SCO7036 | -
argininosuccinate lyase | N(omega)-(L-Arginino)succinate <-> L-Arginine + Fumarate | cytoplasm | 4.3.2.1 | SCO1570 | -
Arginine Deiminase | L-Arginine + H2O -> L-Citrulline + Ammonium | cytoplasm | - | SCO5975 or SCO0613 | -
Ornithine Decarboxylase | Ornithine + H+ -> CO2 + Putrescine | cytoplasm | 4.1.1.17 | SCO6035 | -
Putrescine Transaminase | Putrescine + 2-Oxoglutarate -> L-Glutamate + 4-Aminobutanal | cytoplasm | 2.6.1.29, 2.6.1.82 | SCO7034 or SCO7537 or SCO5676 or SCO5655 or SCO1577 or SCO1284 or SCO6769 or SCO6412 or SCO1865 or SCO1223 or SCO3622 | -
Aminobutyraldehyde dehydrogenase | NAD+ + 4-Aminobutanal + H2O -> 2 H+ + NADH + 4-Aminobutanoate | cytoplasm | 1.2.1.-, 1.2.1.19, 1.2.1.3 | SCO1706 or SCO1174 or SCO7035 or SCO1612 or SCO5657 or SCO5666 or SCO2726 or SCO5679 or SCO7139 or SCO6793 or SCO3420 or SCO7436 or SCO4828 or SCO1204 or SCO4780 or SCO6441 or SCO3486 or SCO4913 | -
4-aminobutyrate transaminase | 4-Aminobutanoate + 2-Oxoglutarate -> Succinic semialdehyde + L-Glutamate | cytoplasm | 2.6.1.19 | SCO7034 or SCO7537 or SCO5676 or SCO5655 or SCO1577 or SCO1284 or SCO6769 or SCO6412 or SCO1223 or SCO3622 | -
acetylornithine transaminase | N2-Acetyl-L-ornithine + 2-Oxoglutarate <-> N-Acetyl-L-glutamate 5-semialdehyde + L-Glutamate | cytoplasm | 2.6.1.11 | SCO7034 or SCO7537 or SCO5676 or SCO5655 or SCO1577 or SCO1284 or SCO4469 or SCO6769 or SCO6412 or SCO1865 or SCO1223 | -
glutamate 5-kinase | ATP + L-Glutamate -> ADP + L-Glutamate 5-phosphate | cytoplasm | 2.7.2.11 | SCO2587 | -
glutamate-5-semialdehyde dehydrogenase | H+ + NADPH + L-Glutamate 5-phosphate -> NADP+ + L-Glutamate 5-semialdehyde + Phosphate | cytoplasm | 1.2.1.41 | SCO2585 | -
L-glutamate 5-semialdehyde dehydratase (spontaneous) | L-Glutamate 5-semialdehyde -> H+ + H2O + 1-Pyrroline-5-carboxylate | cytoplasm | - | none (spontaneous) | -
1-pyrroline-5-carboxylate dehydrogenase | NAD+ + 2 H2O + 1-Pyrroline-5-carboxylate -> NADH + H+ + L-Glutamate | cytoplasm | 1.2.1.88, 1.5.1.12 | SCO5520 or SCO3420 or SCO4828 | -
pyrroline-5-carboxylate reductase | NADPH + 1-Pyrroline-5-carboxylate + 2 H+ -> NADP+ + L-Proline | cytoplasm | 1.5.1.2 | SCO3337 | -
L-Glutamate 5-semialdehyde:NAD+ oxidoreductase | NAD+ + L-Glutamate 5-semialdehyde + H2O -> NADH + 2 H+ + L-Glutamate | cytoplasm | 1.2.1.88, 1.5.1.12 | SCO5520 or SCO3420 or SCO4828 | -
succinate-semialdehyde dehydrogenase (NADP) | NADP+ + H2O + Succinic semialdehyde -> Succinate + 2 H+ + NADPH | cytoplasm | 1.2.1.16, 1.2.1.79 | SCO1706 or SCO1174 or SCO7035 or SCO1612 or SCO5657 or SCO5666 or SCO2726 or SCO5679 or SCO7139 or SCO6793 or SCO3420 or SCO7436 or SCO4828 or SCO1204 or SCO4780 or SCO6441 or SCO3486 or SCO4913 or SCO1706 or SCO1174 or SCO7035 or SCO1612 or SCO5657 or SCO5666 or SCO2726 or SCO5679 or SCO7139 or SCO6793 or SCO3420 or SCO7436 or SCO4828 or SCO1204 or SCO4780 or SCO6441 or SCO3486 or SCO4913 | -
ornithine transaminase | Ornithine + 2-Oxoglutarate -> L-Glutamate 5-semialdehyde + L-Glutamate | cytoplasm | 2.6.1.13 | SCO7034 or SCO7537 or SCO5676 or SCO5655 or SCO1577 or SCO1284 or SCO6769 or SCO6412 or SCO1865 or SCO1223 or SCO3622 | -
adenosylmethionine decarboxylase | H+ + S-Adenosyl-L-methionine -> S-Adenosylmethioninamine + CO2 | cytoplasm | 4.1.1.50 | - | -
aminopropylcadaverine synthase | S-Adenosylmethioninamine + 1,5-Diaminopentane -> 5-Methylthioadenosine + N-3-aminopropyl-1,5-diaminopentane + H+ | cytoplasm | 2.5.1, 2.5.1.16 | SCO2455 or SCO3655 | -
methylthioadenosine nucleosidase | 5-Methylthioadenosine + H2O -> Adenine + 5-Methylthio-D-ribose | cytoplasm | 3.2.2.16, 3.2.2.9 | SCO5431 | -
agmatine deiminase | Agmatine + H2O -> Ammonium + N-Carbamoylputrescine | cytoplasm | - | SCO5527 | -
N-carbamoylputrescine amidase | N-Carbamoylputrescine + 2 H+ + H2O -> Ammonium + CO2 + Putrescine | cytoplasm | - | SCO6414 or SCO6411 | -
agmatinase | Agmatine + H2O -> Urea + Putrescine | cytoplasm | 3.5.3.11 | SCO2770 | -
urease | Urea + H2O + 2 H+ -> 2 Ammonium + CO2 | cytoplasm | 3.5.1.5 | (SCO1234 and SCO5526 and SCO1235 and SCO1236) or (SCO5525 and SCO1234 and SCO5526) | -
aminopeptidase (pro-gly) | L-Prolinylglycine + H2O -> Glycine + L-Proline | cytoplasm | - | SCO2018 or SCO2643 or SCO2635 or SCO2018 or SCO2643 or SCO2635 | -
carbamoyl-phosphate synthase (glutamine-hydrolysing) | Bicarbonate + 2 ATP + H2O + L-Glutamine -> 2 ADP + Carbamoyl phosphate + 2 H+ + Phosphate + L-Glutamate | cytoplasm | 6.3.5.5 | SCO1483 and SCO1484 | -
L-hydroxyproline reductase (NADP) | L-1-Pyrroline-3-hydroxy-5-carboxylate + 2 H+ + NADPH -> trans-4-Hydroxy-L-proline + NADP+ | cytoplasm | 1.5.1.12, 1.5.1.2 | SCO3337 | -
L-1-pyrroline-3-hydroxy-5-carboxylate dehydrogenase | L-1-Pyrroline-3-hydroxy-5-carboxylate + NAD+ + 2 H2O -> NADH + H+ + L-erythro-4-Hydroxyglutamate | cytoplasm | 1.2.1.88, 1.5.1, 1.5.1.12 | SCO5520 or SCO3420 or SCO4828 | -